One subsystem of AGORA2 Streptococcus mutans A19, a genome-scale metabolic model of Streptococcus mutans A19, version 2.01: 14 reactions and 25 genes.

- L-aspartate + ATP → 4-Phospho-L-aspartate + ADP in the cytosol. aspartate kinase, irreversible, encoded by SMU58_RS01160 or (WP_002282677.1 or SMU58_RS05015).
- L-Aspartate 4-semialdehyde + NADP+ + phosphate ⇌ 4-Phospho-L-aspartate + H+ + NADPH in the cytosol. aspartate-semialdehyde dehydrogenase (EC 1.2.1.11), encoded by (SMU58_RS05265 or I6L88_RS04405) or (SMU58_RS05265 or I6L88_RS04405).
- Choline + NAD+ → betaine aldehyde + H+ + NADH in the cytosol. choline dehydrogenase (EC 1.1.1.-, 1.1.1.1), encoded by SMU58_RS07590 or SMU58_RS06110.
- S-Aminomethyldihydrolipoylprotein + 5,6,7,8-Tetrahydrofolate → Dihydrolipolprotein + 5,10-Methylenetetrahydrofolate + Ammonium in the cytosol. glycine cleavage complex (EC 2.1.2.10), encoded by SMU58_RS00790 or WP_002263127.1.
- Dihydrolipolprotein + NAD+ → H+ + Lipoylprotein + NADH in the cytosol. glycine-cleavage complex (EC 1.8.1.4), encoded by WP_002282546.1.
- L-serine + 5,6,7,8-Tetrahydrofolate ⇌ Glycine + H2O + 5,10-Methylenetetrahydrofolate in the cytosol. Glycine Hydroxymethyltransferase, Reversible (EC 2.1.2.1), encoded by SMU58_RS08070 or WP_002282524.1.
- L-homoserine + NAD+ ⇌ L-Aspartate 4-semialdehyde + H+ + NADH in the cytosol. homoserine dehydrogenase (NADH) (EC 1.1.1.3), encoded by (SMU58_RS05160 or I6L88_RS04515) or (I6L88_RS04515 or SMU58_RS05160).
- L-homoserine + NADP+ ⇌ L-Aspartate 4-semialdehyde + H+ + NADPH in the cytosol. homoserine dehydrogenase (NADPH) (EC 1.1.1.3), encoded by (SMU58_RS05160 or I6L88_RS04515) or (I6L88_RS04515 or SMU58_RS05160).
- ATP + L-homoserine → ADP + H+ + O-phosphonato-L-homoserine(2-) in the cytosol. homoserine kinase (EC 2.7.1.39), encoded by SMU58_RS05165 or WP_002282668.1.
- H2O + O-phosphonato-L-homoserine(2-) → phosphate + L-threonine in the cytosol. Threonine Synthase (EC 4.2.3.1), encoded by SMU58_RS04225 or WP_002267913.1.
- L-threonine → 2-Oxobutanoate + Ammonium in the cytosol. L-Threonine Deaminase (EC 4.3.1.19), encoded by SMU58_RS03905 or WP_002262759.1.
- 3-Phospho-D-glycerate + NAD+ ⇌ 3-phosphonatooxypyruvate(3-) + H+ + NADH in the cytosol. 3-Phospho-D-glycerateNAD+ 2-oxidoreductase (EC 1.1.1.95), encoded by SMU58_RS07795 or WP_002262691.1.
- 3-phosphonatooxypyruvate(3-) + L-glutamate → 2-Oxoglutarate + O-Phospho-L-serine in the cytosol. Phosphoserine Transaminase (EC 2.6.1.52), encoded by SMU58_RS07785 or WP_002268999.1.
- H2O + O-Phospho-L-serine → phosphate + L-serine in the cytosol. Phosphoserine Phosphatase (L-Serine) (EC 3.1.3.3), encoded by SMU58_RS09195.

Genes: SMU58_RS05265, I6L88_RS04405, SMU58_RS01160, WP_002282677.1, SMU58_RS05015, SMU58_RS07590, SMU58_RS06110, SMU58_RS00790, WP_002263127.1, WP_002282546.1, SMU58_RS08070, WP_002282524.1, SMU58_RS05160, I6L88_RS04515, SMU58_RS05165, WP_002282668.1, SMU58_RS07795, WP_002262691.1, SMU58_RS07785, WP_002268999.1, SMU58_RS09195, SMU58_RS03905, WP_002262759.1, SMU58_RS04225, WP_002267913.1

Subsystem: Glycine, serine, alanine, and threonine metabolism